Mada106 (Talon-Jost/SynCom): hydrogen sulfide biosynthesis II (mammalian)
Organism: an organism or community that the file does not name
8 reactions and 9 genes.

1. L-homocysteine hydrogen-sulfide-lyase (deaminating; 2-oxobutanoate-forming) (rxn00949_c0), EC 4.4.1.2
   H2O + Homocysteine → H+ + NH3 + 2-Oxobutyrate + H2S  (cytosol)
   Genes: gnl_DSMZ_unitig_0_quiver_consensus_1153032_1154318 or gnl_DSMZ_unitig_0_quiver_consensus_1877812_1876727 or gnl_DSMZ_unitig_0_quiver_consensus_2509811_2508684
   KEGG R01283; MetaNetX MNXR106902

2. L-serine hydro-lyase (adding hydrogen sulfide, L-cysteine-forming) (rxn05909_c0), EC 4.2.1.22, 4.2.1.21
   H+ + L-Serine + H2S ⇌ H2O + L-Cysteine  (cytosol)
   Genes: gnl_DSMZ_unitig_0_quiver_consensus_2511238_2509865
   KEGG R00891; MetaNetX MNXR96986

3. L-Cysteine hydrogen-sulfide-lyase (deaminating; pyruvate-forming) (rxn00566_c0), EC 4.4.1.1, 4.2.1.15
   H2O + L-Cysteine → H+ + Pyruvate + NH3 + H2S  (cytosol)
   Genes: gnl_DSMZ_unitig_0_quiver_consensus_1153011_1154315 or gnl_DSMZ_unitig_0_quiver_consensus_1877737_1876727 or gnl_DSMZ_unitig_0_quiver_consensus_2509802_2508678 or gnl_DSMZ_unitig_0_quiver_consensus_958988_957942
   KEGG R00782; MetaNetX MNXR96994

4. L-homocysteine hydrogen-sulfide-lyase (rxn14246_c0), EC 4.4.1.2
   Homocysteine ⇌ H+ + H2S + 2-Aminobut-2-enoate  (cytosol)
   Genes: gnl_DSMZ_unitig_0_quiver_consensus_1153032_1154318 or gnl_DSMZ_unitig_0_quiver_consensus_1877812_1876727 or gnl_DSMZ_unitig_0_quiver_consensus_2509811_2508684
   KEGG R08633; MetaNetX MNXR112153

5. 2-Aminobut-2-enoate aminohydrolase (spontaneous) (rxn14167_c0), EC 4.4.1.1, 4.2.1.15
   H2O + 2-Aminobut-2-enoate → NH3 + 2-Oxobutyrate  (cytosol)
   Genes: gnl_DSMZ_unitig_0_quiver_consensus_1153032_1154318 or gnl_DSMZ_unitig_0_quiver_consensus_1877737_1876727 or gnl_DSMZ_unitig_0_quiver_consensus_2509802_2508678 or gnl_DSMZ_unitig_0_quiver_consensus_958931_957933
   KEGG R08637; MetaNetX MNXR112157

6. L-Serine hydro-lyase (adding homocysteine) (rxn00953_c0), EC 4.2.1.22, 4.2.1.21
   L-Serine + Homocysteine ⇌ H2O + Cystathionine  (cytosol)
   Genes: gnl_DSMZ_unitig_0_quiver_consensus_2511238_2509865
   KEGG R01289; MetaNetX MNXR106903

7. L-Serine hydro-lyase (adding homocysteine) (rxn03380_c0), EC 4.2.1.22, 4.2.1.21
   L-Serine + Selenohomocysteine ⇌ H2O + Selenocystathionine  (cytosol)
   Genes: gnl_DSMZ_unitig_0_quiver_consensus_2511238_2509865
   KEGG R04942; MetaNetX MNXR104317

8. L-serine hydro-lyase (adding homocysteine; L-cystathionine-forming) (rxn15167_c0), EC 4.2.1.22, 4.2.1.21
   L-Serine + Homocysteine ⇌ H2O + (2R)-2-azaniumyl-4-{[(2R)-2-azaniumyl-2-carboxylatoethyl]sulfanyl}butanoate  (cytosol)
   Genes: gnl_DSMZ_unitig_0_quiver_consensus_2511238_2509865

Genes: gnl_DSMZ_unitig_0_quiver_consensus_1153011_1154315, gnl_DSMZ_unitig_0_quiver_consensus_1877737_1876727, gnl_DSMZ_unitig_0_quiver_consensus_2509802_2508678, gnl_DSMZ_unitig_0_quiver_consensus_958988_957942, gnl_DSMZ_unitig_0_quiver_consensus_1153032_1154318, gnl_DSMZ_unitig_0_quiver_consensus_1877812_1876727, gnl_DSMZ_unitig_0_quiver_consensus_2509811_2508684, gnl_DSMZ_unitig_0_quiver_consensus_2511238_2509865, gnl_DSMZ_unitig_0_quiver_consensus_958931_957933